One subsystem of EMBL GEMs Bacillus massiliogorillae G2, a genome-scale metabolic model of Bacillus massiliogorillae G2: 18 reactions and 13 genes.
The model file names no subsystems; reactions are grouped by the subsystem or pathway that their identifiers have in BiGG, VMH, KEGG or MetaCyc, so a group may be only a fragment of its pathway.

1. 3-hydroxyisobutyryl-CoA hydrolase, EC 3.1.2.4
   H2O + (S)-3-Hydroxyisobutyryl-CoA → CoA + H+ + 3-Hydroxy-2-methylpropanoate  (cytosol)

2. 3-hydroxyisobutyrate dehydrogenase, EC 1.1.1.35
   NAD+ + 3-Hydroxy-2-methylpropanoate → H+ + NADH + (S)-Methylmalonate semialdehyde  (cytosol)

3. Acetolactate synthase, EC 2.2.1.6
   H+ + 2 Pyruvate → (S)-2-Acetolactate + CO2  (cytosol)
   Genes: WP_042345529.1 and WP_042345531.1

4. Ketol-acid reductoisomerase (2,3-dihydroxy-3-methylbutanoate), EC 1.1.1.86
   (R)-2,3-Dihydroxy-3-methylbutanoate + NADP+ ⇌ (S)-2-Acetolactate + H+ + NADPH  (cytosol)
   Genes: WP_042345532.1

5. Acyl CoA dehydrogenase  isobutyryl CoA, EC 1.3.99.2
   O2 + 2 Isobutyryl-CoA → 2 H2O + 2 2-Methylprop-2-enoyl-CoA  (cytosol)
   Genes: WP_042348478.1 or WP_042352100.1 or WP_042352321.1

6. Dihydroxy-acid dehydratase (2,3-dihydroxy-3-methylbutanoate), EC 4.2.1.9
   (R)-2,3-Dihydroxy-3-methylbutanoate → 3-Methyl-2-oxobutanoate + H2O  (cytosol)
   Genes: WP_042347835.1

7. 2-isopropylmalate synthase, EC 2.3.3.13
   3-Methyl-2-oxobutanoate + Acetyl-CoA + H2O → 3-Carboxy-3-hydroxy-4-methylpentanoate + CoA + H+  (cytosol)
   Genes: WP_042348218.1

8. 2-isopropylmalate hydratase, EC 4.2.1.33
   2-Isopropylmaleate + H2O ⇌ 3-Carboxy-3-hydroxy-4-methylpentanoate  (cytosol)
   Genes: WP_042345535.1 and WP_042345537.1

9. Valine transaminase, EC 2.6.1.6
   2-Oxoglutarate + L-Valine ⇌ 3-Methyl-2-oxobutanoate + L-Glutamate  (cytosol)
   Genes: WP_042346900.1

10. Isoleucine transaminase, EC 2.6.1.42
   2-Oxoglutarate + L-Isoleucine ⇌ (S)-3-Methyl-2-oxopentanoate + L-Glutamate  (cytosol)
   Genes: WP_042346900.1

11. Leucine transaminase, EC 2.6.1.67
   2-Oxoglutarate + L-Leucine ⇌ 4-Methyl-2-oxopentanoate + L-Glutamate  (cytosol)
   Genes: WP_042346900.1

12. 3-isopropylmalate dehydrogenase, EC 1.1.1.85
   3-Carboxy-2-hydroxy-4-methylpentanoate + NAD+ → 3-Carboxy-4-methyl-2-oxopentanoate + H+ + NADH  (cytosol)
   Genes: WP_042345534.1

13. 2-Oxo-4-methyl-3-carboxypentanoate decarboxylation, EC 1.1.1.85
   3-Carboxy-4-methyl-2-oxopentanoate + H+ → 4-Methyl-2-oxopentanoate + CO2  (cytosol)
   Genes: none (spontaneous)

14. 3-isopropylmalate dehydratase, EC 4.2.1.33
   3-Carboxy-2-hydroxy-4-methylpentanoate ⇌ 2-Isopropylmaleate + H2O  (cytosol)
   Genes: WP_042345535.1 and WP_042345537.1

15. L-threonine deaminase, EC 4.3.1.19
   L-Threonine → 2-Oxobutanoate + Ammonium  (cytosol)
   Genes: WP_042346647.1

16. 2-aceto-2-hydroxybutanoate synthase, EC 2.2.1.6
   2-Oxobutanoate + H+ + Pyruvate → (S)-2-Aceto-2-hydroxybutanoate + CO2  (cytosol)
   Genes: WP_042345529.1 and WP_042345531.1

17. Ketol-acid reductoisomerase (2-Acetolactate), EC 1.1.1.86
   (S)-2-Aceto-2-hydroxybutanoate + H+ + NADPH ⇌ (R)-2,3-Dihydroxy-3-methylpentanoate + NADP+  (cytosol)
   Genes: WP_042345532.1

18. Dihydroxy-acid dehydratase (2,3-dihydroxy-3-methylpentanoate), EC 4.2.1.9
   (R)-2,3-Dihydroxy-3-methylpentanoate → (S)-3-Methyl-2-oxopentanoate + H2O  (cytosol)
   Genes: WP_042347835.1

Subsystem: Valine, leucine, and isoleucine metabolism